Reactions with no subsystem in Macaca mulatta
Subsystem of Path2Models BMID000000140466, a genome-scale metabolic model of Macaca mulatta. It holds 21 reactions and 46 genes.

reaction | equation | compartment | EC | gene rule | PMID
MNXR59118_i: Uridine triphosphate:AMP phosphotransferase | H(+) + UDP + ADP <=> UTP (3-) + AMP | intracellular | 2.7.4.10 | AK3 | -
MNXR15262_i: R03157 | CoA + ATP + 3-hydroxypropanoate <=> 3-hydroxypropanoyl-CoA(4-) + ADP + phosphate | intracellular | 3.1.2.4, 6.2.1.- | HIBCH | -
MNXR48459_i: 3-methyl-2-oxobutanoate:[dihydrolipoyllysine-residue (2-methylpropanoyl)transferase] lipoyllysine 2-oxidoreductase (decarboxylating, acceptor-2-methylpropanoylating) | H(+) + 3-methyl-2-oxobutanoate + Enzyme N6-(lipoyl)lysine <=> CO(2) + [Dihydrolipoyllysine-residue (2-methylpropanoyl)transferase] S-(2-methylpropanoyl)dihydrolipoyllysine | intracellular | 1.2.4.4 | BCKDHA or BCKDHB | -
MNXR48658_i: (S)-3-Methyl-2-oxopentanoate:[dihydrolipoyllysine-residue (2-methylpropanoyl)transferase] lipoyllysine 2-oxidoreductase (decarboxylating, acceptor-2-methylpropanoylating) | H(+) + (S)-3-methyl-2-oxovalerate + Enzyme N6-(lipoyl)lysine <=> CO(2) + [Dihydrolipoyllysine-residue (2-methylpropanoyl)transferase] S-(2-methylbutanoyl)dihydrolipoyllysine | intracellular | 1.2.4.4 | BCKDHA or BCKDHB | -
MNXR48460_i: 4-methyl-2-oxopentanoate:[dihydrolipoyllysine-residue (2-methylpropanoyl)transferase] lipoyllysine 2-oxidoreductase (decarboxylating, acceptor-2-methylpropanoylating) | H(+) + 4-methyl-2-oxopentanoate + Enzyme N6-(lipoyl)lysine <=> CO(2) + [Dihydrolipoyllysine-residue (2-methylpropanoyl)transferase] S-(3-methylbutanoyl)dihydrolipoyllysine | intracellular | 1.2.4.4 | BCKDHA or BCKDHB | -
MNXR4132_i: pyruvate:NAD+ 2-oxidoreductase (CoA-acetylating) | CoA + pyruvate + NAD(+) <=> NADH(2-) + CO(2) + acetyl-CoA(4-) | intracellular | 1.2.1.-, 1.2.1.51, 1.2.4.1, 1.8.1.4, 2.3.1.12 | PDHA1 or PDHB or DLD or PDHA2 or DLAT or LOC713467 or PDHX or LOC719277 | -
MNXR48676_i: Acetyl-CoA:carbon-dioxide ligase (ADP-forming) | acetyl-CoA(4-) + Carboxybiotin-carboxyl-carrier protein <=> malonyl-CoA(5-) + Holo-[carboxylase] | intracellular | 6.4.1.2 | ACACB or ACACA | -
MNXR48675_i: biotin-carboxyl-carrier-protein:carbon-dioxide ligase (ADP-forming) | ATP + bicarbonate + Holo-[carboxylase] <=> Carboxybiotin-carboxyl-carrier protein + ADP + phosphate | intracellular | 6.3.4.14 | ACACB or ACACA | -
MNXR595_i: 2-Oxoglutarate dehydrogenase complex | CoA + 2-oxoglutarate + NAD(+) <=> NADH(2-) + CO(2) + succinyl-CoA(5-) | intracellular | 1.2.1.52, 1.2.4.2, 1.8.1.4, 2.3.1.61 | OGDH or DLD or DLST or OGDHL | -
MNXR48458_i: 2-oxoglutarate:[dihydrolipoyllysine-residue succinyltransferase]-lipoyllysine 2-oxidoreductase (decarboxylating, acceptor-succinylating) | 2 H(+) + 2-oxoglutarate + Enzyme N6-(lipoyl)lysine <=> CO(2) + [Dihydrolipoyllysine-residue succinyltransferase] S-succinyldihydrolipoyllysine | intracellular | 1.2.4.2 | OGDH or DLD or DLST or OGDHL | -
MNXR15070_i: Lactaldehyde:NAD+ 1-oxidoreductase | H(+) + NADH(2-) + methylglyoxal <=> lactaldehyde + NAD(+) | intracellular | 1.1.1.21 | AKR1B1 or LOC713150 or LOC106996453 | -
MNXR15079_i: Propane-1,2-diol:NAD+ 1-oxidoreductase | H(+) + lactaldehyde + NADPH <=> propane-1,2-diol + NADP(+) | intracellular | 1.1.1.21 | AKR1B1 or LOC713150 or LOC106996453 | -
MNXR55919_i: squalene synthase | H(+) + 2 Farnesyl diphosphate + NADPH <=> 2 diphosphate(3-) + squalene + NADP(+) | intracellular | 2.5.1.21 | FDFT1 | -
MNXR15207_i: 2-Propyn-1-al:NAD+ oxidoreductase | H2O + prop-2-ynal + NAD(+) <=> 2 H(+) + NADH(2-) + propynoate | intracellular | 1.2.1.3 | ALDH9A1 or ALDH7A1 or ALDH3A2 or ALDH2 or LOC716090 or ALDH1B1 | -
MNXR30608_i: citrate hydroxymutase | isocitrate(3-) <=> citrate | intracellular | 4.2.1.3 | ACO1 or ACO2 | -
MNXR4427_i: methanol:hydrogen-peroxide oxidoreductase | 2 H2O + formaldehyde <=> methanol + hydrogen peroxide | intracellular | 1.11.1.21, 1.11.1.6, 1.11.1.7 | PRDX6 or CAT | -
MNXR56677_i: succinate:acceptor oxidoreductase | AH2 + fumarate(2-) <=> succinate(2-) + an oxidized electron acceptor | intracellular | 1.3.99.1 | SDHB or 700693 or LOC702309 or LOC704336 or SDHA or LOC711326 or SDHC or 723442 | -
BIOMASS_REACTION | glycine + L-tyrosine zwitterion + L-aspartate(1-) + L-lysinium(1+) + L-threonine zwitterion + L-isoleucine zwitterion + L-leucine zwitterion + L-valine zwitterion + L-argininium(1+) + L-asparagine zwitterion + glutamate(1-) + L-glutamine zwitterion + L-proline + L-histidine zwitterion + L-alanine zwitterion + L-serine + L-cysteine zwitterion + L-methionine zwitterion + L-phenylalanine + L-tryptophan zwitterion + AMP + GMP(3-) + CMP + UMP(2-) + dAMP + dGMP(2-) + dCMP(2-) + dTMP + glycogen + ATP => ADP + phosphate + biomass | biomass | - | - | -
MNXR14970_i: 3'-Phosphoadenylylsulfate:chondroitin 4'-sulfotransferase | 3'-phosphoadenosine-5'-phosphosulfate + Chondroitin <=> Chondroitin 4-sulfate + adenosine 3',5'-bisphosphate | intracellular | 2.8.2.5 | CHST11 or CHST12 or CHST13 | -
MNXR57157_i: 3'-phosphoadenylyl-sulfate:alcohol sulfotransferase | H(+) + adenosine 3',5'-bisphosphate + alkyl sulfate <=> 3'-phosphoadenosine-5'-phosphosulfate + a primary alcohol | intracellular | 2.8.2.2 | SULT2B1 | -
MNXR58524_i: 3'-Phosphoadenylylsulfate:phenol sulfotransferase | phenol + 3'-phosphoadenosine-5'-phosphosulfate <=> aryl sulfate + adenosine 3',5'-bisphosphate | intracellular | 2.8.2.1 | SULT1A3 or LOC704658 or LOC709318 | -

Genes: ACACB, ACACA, AK3, AKR1B1, LOC713150, LOC106996453, HIBCH, ALDH9A1, ALDH7A1, ALDH3A2, ALDH2, LOC716090, ALDH1B1, CHST11, CHST12, CHST13, SULT2B1, SULT1A3, LOC704658, LOC709318, BCKDHA, BCKDHB, ACO1, ACO2, FDFT1, PRDX6, CAT, PDHA1, PDHB, DLD, PDHA2, DLAT, LOC713467, PDHX, LOC719277, OGDH, DLST, OGDHL, SDHB, 700693, LOC702309, LOC704336, SDHA, LOC711326, SDHC, 723442